Pentose phosphate pathway in Escherichia coli O104 H4 str TY 2482
Subsystem of AGORA2 Escherichia coli O104 H4 str TY 2482, a genome-scale metabolic model of Escherichia coli O104 H4 str TY 2482, version 2.01. It holds 30 reactions and 25 genes.

1. 5-dehydro-D-gluconate reductase (5DGLCNR), EC 1.1.1.69
   5-Dehydro-D-gluconate + H+ + NADPH <-> D-gluconate + NADP+  (cytosol)
   Genes: ECTY_RS0104575

2. gluconokinase (GNK), EC 2.7.1.12
   ATP + D-gluconate -> 6-Phospho-D-gluconate + ADP + H+  (cytosol)
   Genes: ECTY_RS0104565 or ECTY_RS0114910

3. 6-phosphogluconate dehydratase (EDD), EC 4.2.1.12
   6-Phospho-D-gluconate -> 2-Dehydro-3-deoxy-D-gluconate 6-phosphate + H2O  (cytosol)
   Genes: 1038844.18.1042_2.peg

4. 2-dehydro-3-deoxy-phosphogluconate aldolase (EDA), EC 4.1.2.14
   2-Dehydro-3-deoxy-D-gluconate 6-phosphate -> Glyceraldehyde 3-phosphate + Pyruvate  (cytosol)

5. 2-Deoxy-D-ribose-5-phosphate acetaldehyde-lyase (DRPAr), EC 4.1.2.4
   2-deoxy-D-ribose 5-phosphate(2-) <-> Acetaldehyde + Glyceraldehyde 3-phosphate  (cytosol)
   Genes: ECTY_RS0126530

6. Transaldolase (TALA), EC 2.2.1.2
   Glyceraldehyde 3-phosphate + Sedoheptulose 7-phosphate <-> D-Erythrose 4-phosphate + D-Fructose 6-phosphate  (cytosol)
   Genes: 1038844.18.1762_41.peg or 1038844.18.4034_41.peg

7. Sedoheptulose 1,7-bisphosphate D-glyceraldehyde-3-phosphate-lyase (FBA3), EC 4.1.2.13
   Sedoheptulose 1,7-bisphosphate <-> Dihydroxyacetone phosphate + D-Erythrose 4-phosphate  (cytosol)
   Genes: ECTY_RS0104040 or ECTY_RS0123410

8. Transketolase (TKT2), EC 2.2.1.1
   D-Erythrose 4-phosphate + D-xylulose 5-phosphate(2-) <-> D-Fructose 6-phosphate + Glyceraldehyde 3-phosphate  (cytosol)
   Genes: 1038844.18.1763_42.peg or 1038844.18.2252_42.peg

9. Transketolase (TKT1), EC 2.2.1.1
   alpha-D-Ribose 5-phosphate + D-xylulose 5-phosphate(2-) <-> Glyceraldehyde 3-phosphate + Sedoheptulose 7-phosphate  (cytosol)
   Genes: 1038844.18.1763_42.peg or 1038844.18.2252_42.peg

10. ATPSedoheptulose 7-phosphate 1-phosphotransferase (PFK_3), EC 2.7.1.11
   ATP + Sedoheptulose 7-phosphate -> ADP + H+ + Sedoheptulose 1,7-bisphosphate  (cytosol)
   Genes: ECTY_RS0110930

11. Phosphogluconate Dehydrogenase (GND), EC 1.1.1.351, 1.1.1.44
   6-Phospho-D-gluconate + NADP+ -> CO2 + NADPH + D-ribulose 5-phosphate(2-)  (cytosol)
   Genes: 1038844.18.1329_18.peg

12. Ribulose 5-Phosphate 3-Epimerase (RPE), EC 5.1.3.1
   D-ribulose 5-phosphate(2-) <-> D-xylulose 5-phosphate(2-)  (cytosol)
   Genes: ECTY_RS0114640

13. Ribose-5-Phosphate Isomerase (RPI), EC 5.3.1.6
   alpha-D-Ribose 5-phosphate <-> D-ribulose 5-phosphate(2-)  (cytosol)
   Genes: 1038844.18.3624_40.peg

14. arabinose isomerase (ARABI), EC 5.3.1.3
   D-Arabinose <-> D-ribulose  (cytosol)

15. D-Ribulokinase (RBK_D), EC 2.7.1.47
   ATP + D-ribulose -> ADP + H+ + D-ribulose 5-phosphate(2-)  (cytosol)
   Genes: ECTY_RS0126135

16. Deoxyribokinase (DRBK), EC 2.7.1.15
   ATP + 2-deoxy-D-ribose -> 2-deoxy-D-ribose 5-phosphate(2-) + ADP + H+  (cytosol)
   Genes: ECTY_RS0104430 or ECTY_RS0101910

17. 2-Deoxy-D-Ribose 1-Phosphate 1, 5-Phosphomutase Ec:5.4.2.7 (r0570)
   2-Deoxy-D-ribose 1-phosphate <-> 2-deoxy-D-ribose 5-phosphate(2-)  (cytosol)
   Genes: ECTY_RS0126520

18. beta-D-Glucose-6-phosphateNADP+ 1-oxoreductase (G6PBDH), EC 1.1.1.49
   beta-D-glucose 6-phosphate + NADP+ <-> 6-phospho-D-glucono-1,5-lactone + H+ + NADPH  (cytosol)
   Genes: 1038844.18.1043_46.peg

19. 6-Phosphogluconolactonase (PGL), EC 3.1.1.31
   6-phospho-D-glucono-1,5-lactone + H2O -> 6-Phospho-D-gluconate + H+  (cytosol)
   Genes: 1038844.18.4799_32.peg

20. glucose 6-phosphate dehydrogenase (G6PDH2)
   D-Glucose 6-phosphate + NADP+ -> 6-phospho-D-glucono-1,5-lactone + H+ + NADPH  (cytosol)
   Genes: 1038844.18.1043_46.peg

21. Glucose dehydrogenase (ubiquinone-8 as acceptor), periplasmatic (GLCDepp)
   D-glucose [periplasm] + H2O [periplasm] + Ubiquinone-8 [cytosol] -> D-gluconate [periplasm] + H+ [periplasm] + Ubiquinol-8 [cytosol]

22. beta-D-Glucose:quinone 1-oxoreductase (menaquinone) (GNOXmq)
   beta D-glucose + Menaquinone 8 <-> Gluconolactone + Menaquinol 8  (cytosol)
   Genes: 1038844.18.4150_17.peg

23. beta-D-Glucose:quinone 1-oxoreductase (ubiquinone), irreversible (GNOXuqi)
   beta D-glucose + Ubiquinone-8 -> Gluconolactone + Ubiquinol-8  (cytosol)
   Genes: 1038844.18.4150_17.peg

24. L-idonate 5-dehydrogenase (IDOND), EC 1.1.1.264
   5-Dehydro-D-gluconate + H+ + NADH <-> L-Idonate + NAD+  (cytosol)
   Genes: ECTY_RS0104570

25. L-indonate 5-dehydrogenase (NADP) (IDOND2), EC 1.1.1.264
   5-Dehydro-D-gluconate + H+ + NADPH -> L-Idonate + NADP+  (cytosol)
   Genes: ECTY_RS0104570

26. Phosphopentomutase (PPM), EC 5.4.2.-, 5.4.2.2, 5.4.2.7
   alpha-D-Ribose 1-phosphate <-> alpha-D-Ribose 5-phosphate  (cytosol)
   Genes: ECTY_RS0126520

27. Phosphoribosylpyrophosphate Synthetase (PRPPS), EC 2.7.6.1
   ATP + alpha-D-Ribose 5-phosphate <-> AMP + H+ + 5-Phospho-alpha-D-ribose 1-diphosphate  (cytosol)
   Genes: ECTY_RS0106145

28. Ribokinase (RBK), EC 2.7.1.15
   ATP + D-ribose -> ADP + H+ + alpha-D-Ribose 5-phosphate  (cytosol)
   Genes: ECTY_RS0104430 or ECTY_RS0101910

29. L-ribulokinase (L-ribulose) (RBK_L1), EC 2.7.1.16
   ATP + L-Ribulose -> ADP + H+ + L-Ribulose 5-phosphate  (cytosol)
   Genes: ECTY_RS0126135

30. Xylulokinase (XYLK), EC 2.7.1.17
   ATP + D-xylulose -> ADP + H+ + D-xylulose 5-phosphate(2-)  (cytosol)
   Genes: ECTY_RS0115745

Genes: ECTY_RS0104575, ECTY_RS0104430, ECTY_RS0101910, ECTY_RS0126530, 1038844.18.1042_2.peg, ECTY_RS0104040, ECTY_RS0123410, 1038844.18.1043_46.peg, 1038844.18.1329_18.peg, ECTY_RS0104565, ECTY_RS0114910, 1038844.18.4150_17.peg, ECTY_RS0104570, ECTY_RS0110930, 1038844.18.4799_32.peg, ECTY_RS0126520, ECTY_RS0106145, ECTY_RS0126135, ECTY_RS0114640, 1038844.18.3624_40.peg, 1038844.18.1762_41.peg, 1038844.18.4034_41.peg, 1038844.18.1763_42.peg, 1038844.18.2252_42.peg, ECTY_RS0115745